Vitamin B2 metabolism in Staphylococcus aureus M1277
Subsystem of AGORA2 Staphylococcus aureus M1277, a genome-scale metabolic model of Staphylococcus aureus M1277, version 2.01. It holds 14 reactions and 13 genes.

- D-ribulose 5-phosphate(2-) -> 3,4-dihydroxy-2-butanone 4-phosphate + Formate + H+ in the cytosol. 3,4-Dihydroxy-2-butanone-4-phosphate synthase (EC 4.1.99.12), encoded by 1158483.3.1219_6.peg. MetaNetX MNXR26412.
- 4-(1-D-Ribitylamino)-5-aminouracil + 3,4-dihydroxy-2-butanone 4-phosphate -> 6,7-Dimethyl-8-(1-D-ribityl)lumazine + 2 H2O + phosphate in the cytosol. riboflavin synthase (EC 2.5.1.9), encoded by 1158483.3.1218_8.peg. MetaNetX MNXR82301.
- 2 6,7-Dimethyl-8-(1-D-ribityl)lumazine -> 4-(1-D-Ribitylamino)-5-aminouracil + Riboflavin in the cytosol. riboflavin synthase (EC 2.5.1.9), encoded by 1158483.3.1220_10.peg. MetaNetX MNXR84099.
- ATP + Riboflavin -> ADP + FMN + H+ in the cytosol. Riboflavin Kinase (EC 2.7.1.26), encoded by 1158483.3.727_17_19.peg. KEGG R00549; MetaNetX MNXR103429.
- ATP + FMN + H+ -> FAD + Diphosphate in the cytosol. FMN Adenylyltransferase (EC 2.7.7.2), encoded by 1158483.3.727_17_19.peg. Rhea 17240; KEGG R00161; MetaNetX MNXR95501.
- FMN + H+ + NADH -> Reduced FMN + NAD+ in the cytosol. FMN reductase (EC 1.5.1.29), encoded by U7K_RS16615. MetaNetX MNXR69003.
- 2,5-Diamino-6-(ribosylamino)-4-(3H)-pyrimidinone 5-phosphate + H2O + H+ -> 5-Amino-6-(5-phosphoribosylamino)uracil + Ammonium in the cytosol. diaminohydroxyphosphoribosylaminopryrimidine deaminase (25drapp) (EC 3.5.4.26), encoded by 1158483.3.1221_2_5.peg.
- 5-Amino-6-(5-phosphoribosylamino)uracil + H+ + NADPH -> 5-Amino-6-(5-phosphoribitylamino)uracil + NADP+ in the cytosol. 5-amino-6-(5-phosphoribosylamino)uracil reductase (EC 1.1.1.193), encoded by 1158483.3.1221_2_5.peg. MetaNetX MNXR745.
- 5-Amino-6-(5-phosphoribitylamino)uracil + H2O -> 4-(1-D-Ribitylamino)-5-aminouracil + phosphate in the cytosol. pyrimidine phosphatase (EC 3.1.3.-), encoded by 1158483.3.423.peg. MetaNetX MNXR4352.
- 4 Fe2+ + 4 H+ + O2 -> 4 Fe3+ + 2 H2O in the cytosol. Ferroxidase (EC 1.16.3.1), encoded by U7K_RS12190. MetaNetX MNXR2250.
- GTP + 3 H2O -> 2,5-Diamino-6-hydroxy-4-(5-phosphoribosylamino)-pyrimidine + Formate + 2 H+ + Diphosphate in the cytosol. GTP cyclohydrolase II (EC 3.5.4.25), encoded by 1158483.3.1219_6.peg. MetaNetX MNXR2835.
- 2,5-Diamino-6-hydroxy-4-(5-phosphoribosylamino)-pyrimidine + H2O + H+ -> 5-Amino-6-(5-phosphoribosylamino)uracil + Ammonium in the cytosol. diaminohydroxyphosphoribosylaminopyrimidine deaminase (EC 3.5.4.26), encoded by U7K_RS10100 and U7K_RS10100. MetaNetX MNXR82287.
- ATP + GTP -> AMP + Guanosine 3-diphosphate 5-triphosphate + H+ in the cytosol. GTP diphosphokinase (EC 2.7.6.5), encoded by U7K_RS09455 or (U7K_RS13995 or U7K_RS06365). MetaNetX MNXR69192.
- H2O + NMN -> phosphate + N-Ribosylnicotinamide in the cytosol. 5-Nucleotidase (dTMP) (EC 3.1.3.35, 3.1.3.5, 3.1.3.89), encoded by U7K_RS15130. MetaNetX MNXR15016.

Genes: 1158483.3.1221_2_5.peg, 1158483.3.1219_6.peg, U7K_RS10100, U7K_RS12190, 1158483.3.727_17_19.peg, U7K_RS16615, U7K_RS09455, U7K_RS13995, U7K_RS06365, U7K_RS15130, 1158483.3.423.peg, 1158483.3.1218_8.peg, 1158483.3.1220_10.peg